AGORA2 Escherichia coli str K 12 substr W3110: Nitrogen metabolism
Organism: Escherichia coli str K 12 substr W3110
6 reactions and 3 genes.

1. carbamate hydro-lyase, EC 4.2.1.104
   Cyanate + H2O → Carbamate  (cytosol)
   Genes: Y75_RS01750
   MetaNetX MNXR17227

2. carbamate hydro-lyase, EC 4.2.1.104
   Carbamate + 2 H+ ⇌ CO2 + Ammonium  (cytosol)
   Genes: Y75_RS01750
   MetaNetX MNXR81877

3. Cyanate C-N-lyase
   Cyanate + H+ + Bicarbonate ⇌ Carbamate + CO2  (cytosol)
   Genes: Y75_RS01750

4. nitric oxide dioxygenase, EC 1.14.12.17
   NADH + 2 Nitric oxide + 2 O2 → H+ + NAD+ + 2 Nitrate  (cytosol)
   Genes: 316407.3.2474_88.peg
   MetaNetX MNXR3849

5. nitric oxide dioxygenase, EC 1.14.12.17
   NADPH + 2 Nitric oxide + 2 O2 → H+ + NADP+ + 2 Nitrate  (cytosol)
   Genes: 316407.3.2474_88.peg
   MetaNetX MNXR3850

6. Ureidoglycolate hydrolase, EC 3.5.3.19
   H2O + 2 H+ + (-)-Ureidoglycolate → CO2 + glyoxylate + 2 Ammonium  (cytosol)
   Genes: Y75_RS02590
   MetaNetX MNXR84388

Genes: Y75_RS01750, 316407.3.2474_88.peg, Y75_RS02590